Toluene degradation in Enterobacter aerogenes FGI35
Subsystem of AGORA2 Enterobacter aerogenes FGI35, a genome-scale metabolic model of Enterobacter aerogenes FGI35, version 2.01. It holds 4 reactions and 6 genes.

- (Hydroxymethylphenyl)succinyl-CoA + NAD+ ⇌ Benzoylsuccinyl-CoA + H+ + NADH in the cytosol. (3S)-3-Hydroxyacyl-CoA:NAD+ oxidoreductase, encoded by ENTAE_RS0107900 or WP_071596036.1 or ENTAE_RS0100445 or ENTAE_RS0114930.
- 3-Methylbenzaldehyde + H2O + NADP+ ⇌ 2 H+ + m-toluate + NADPH in the cytosol. 3-Methylbenzaldehyde: NADP+ Oxidoreductase, encoded by epd.
- Benzaldehyde + H2O + NADP+ ⇌ benzoate + 2 H+ + NADPH in the cytosol. benzaldehyde:NADP+ oxidoreductase, encoded by epd.
- 4-Methylmuconolactone ⇌ 3-Methylmuconolactone in the cytosol. 4-Carboxymethyl-4-methylbut-2-en-1,4-olide methylmutase, encoded by purE.